One subsystem of C_beijerinckii_791 (DriesClose/Validation-PaRMMoSaHN), a genome-scale metabolic model of an organism or community that the file does not name: 44 reactions and 2 genes.

- H2O + Galactosylglycerol -> Glycerol + Galactose in the cytosol. Galactosylglycerol galactohydrolase (EC 3.2.1.22), encoded by HFBJIN_22410.
- H2O + Galactinol -> Galactose + L-Inositol in the cytosol. 3-O-alpha-D-Galactosyl-1D-myo-inositol galactohydrolase (EC 3.2.1.22), encoded by HFBJIN_22410.
- H2O + Epimelibiose -> Galactose + D-Mannose in the cytosol. Epimelibiose galactohydrolase (EC 3.2.1.22), encoded by HFBJIN_22410.
- H2O + Lactose-6-phosphate -> Phosphate + LACT in the cytosol. glycosyl hydrolase family 35 protein (EC 3.2.1.23), encoded by HFBJIN_06925.
- H2O + LACT -> D-Glucose + Galactose in the cytosol. Lactose galactohydrolase (EC 3.2.1.23), encoded by HFBJIN_06925.
- H2O + LACT -> Galactose + ALPHA-D-GLUCOSE in the cytosol. Lactose galactohydrolase (EC 3.2.1.23), encoded by HFBJIN_06925.
- H2O + Melibiitol -> Sorbitol + Galactose in the cytosol. Melibiitol galactohydrolase (EC 3.2.1.22), encoded by HFBJIN_22410.
- H2O + LacCer -> beta D-Galactose + Glucocerebroside in the cytosol. beta-D-Galactosyl-1,4-beta-D-glucosylceramide galactohydrolase (EC 3.2.1.23), encoded by HFBJIN_06925.
- H2O + Stachyose -> Melitose + Galactose in the cytosol. a-galactosidase (stachyose) (EC 3.2.1.22), encoded by HFBJIN_22410.
- H2O + Melitose -> Sucrose + Galactose in the cytosol. Raffinose galactohydrolase (EC 3.2.1.22), encoded by HFBJIN_22410.
- H2O + Melitose -> Sucrose + beta D-Galactose in the cytosol. Raffinose galactohydrolase (EC 3.2.1.22), encoded by HFBJIN_22410.
- H2O + Melitose -> Sucrose + alpha-D-Galactose in the cytosol. Raffinose galactohydrolase (EC 3.2.1.22), encoded by HFBJIN_22410.
- H2O + Digalactosylceramide <-> Galactose + Cerebroside in the cytosol. alpha-galactosidase, putative / melibiase, putative / alpha-D-galactoside galactohydrolase, putative (EC 3.2.1.22), encoded by HFBJIN_22410.
- H2O + DGDG <-> Galactose + MGDG in the cytosol. alpha-galactosidase, putative / melibiase, putative / alpha-D-galactoside galactohydrolase, putative (EC 3.2.1.22), encoded by HFBJIN_22410.
- H2O + GM1 <-> Galactose + GM2 in the cytosol. glycosyl hydrolase family 35 protein (EC 3.2.1.23), encoded by HFBJIN_06925.
- H2O + 3-Ketolactose -> beta-D-Glucose + 3-Keto-beta-D-galactose in the cytosol. 3-Ketolactose galactohydrolase (EC 3.2.1.23), encoded by HFBJIN_06925.
- H2O + GA1 -> Galactose + GA2 in the cytosol. Gal-beta1->3GalNAc-beta1->4Gal-beta1->4Glc-beta1->1'Cer galactohydrolase (EC 3.2.1.23), encoded by HFBJIN_06925.
- H2O + Manninotriose -> Galactose + Melibiose in the cytosol. rxn03838 (EC 3.2.1.22), encoded by HFBJIN_22410.
- H2O + Melibiose -> D-Glucose + Galactose in the cytosol. melibiose galactohydrolase (EC 3.2.1.22), encoded by HFBJIN_22410.
- H2O + Melibiose -> beta-D-Glucose + alpha-D-Galactose in the cytosol. alpha-D-galactosidase (EC 3.2.1.22), encoded by HFBJIN_22410.
- H2O + Melibiose -> ALPHA-D-GLUCOSE + alpha-D-Galactose in the cytosol. melibiose galactohydrolase (EC 3.2.1.22), encoded by HFBJIN_22410.
- H2O + LacCer -> Galactose + Glucocerebroside in the cytosol. beta-D-Galactosyl-1,4-beta-D-glucosylceramide galactohydrolase (EC 3.2.1.23), encoded by HFBJIN_06925.
- H2O + Digalactosylceramide -> Galactose + Cerebroside in the cytosol. Digalactosylceramide galactohydrolase (EC 3.2.1.22), encoded by HFBJIN_22410.
- H2O + DGDG -> Galactose + MGDG in the cytosol. Digalactosyl-diacylglycerol galactohydrolase (EC 3.2.1.22), encoded by HFBJIN_22410.
- H2O + GM1 -> Galactose + GM2 in the cytosol. D-Galactosyl-N-acetyl-D-galactosaminyl-(N-acetylneuraminyl)-D- galactosyl-D-glucosylceramide galactohydrolase (EC 3.2.1.23), encoded by HFBJIN_06925.
- H2O + Galactosylglycerol -> Glycerol + beta D-Galactose in the cytosol. Galactosylglycerol galactohydrolase (EC 3.2.1.22), encoded by HFBJIN_22410.
- H2O + Galactosylglycerol -> Glycerol + alpha-D-Galactose in the cytosol. Galactosylglycerol galactohydrolase (EC 3.2.1.22), encoded by HFBJIN_22410.
- H2O + Galactinol -> L-Inositol + beta D-Galactose in the cytosol. 1-alpha-D-Galactosyl-myo-inositol galactohydrolase (EC 3.2.1.22), encoded by HFBJIN_22410.
- H2O + Galactinol -> L-Inositol + alpha-D-Galactose in the cytosol. 1-alpha-D-Galactosyl-myo-inositol galactohydrolase (EC 3.2.1.22), encoded by HFBJIN_22410.
- H2O + Epimelibiose -> alpha-D-Galactose + ALPHA-D-MANNOSE in the cytosol. Epimelibiose galactohydrolase (EC 3.2.1.22), encoded by HFBJIN_22410.
- H2O + Melibiitol -> Sorbitol + beta D-Galactose in the cytosol. Melibiitol galactohydrolase (EC 3.2.1.22), encoded by HFBJIN_22410.
- H2O + Melibiitol -> Sorbitol + alpha-D-Galactose in the cytosol. Melibiitol galactohydrolase (EC 3.2.1.22), encoded by HFBJIN_22410.
- H2O + LacCer -> Glucocerebroside + alpha-D-Galactose in the cytosol. R06099 (EC 3.2.1.23), encoded by HFBJIN_06925.
- H2O + Stachyose -> Melitose + beta D-Galactose in the cytosol. R03634 (EC 3.2.1.22), encoded by HFBJIN_22410.
- H2O + Stachyose -> Melitose + alpha-D-Galactose in the cytosol. R03634 (EC 3.2.1.22), encoded by HFBJIN_22410.
- H2O + Digalactosylceramide -> beta D-Galactose + Cerebroside in the cytosol. Digalactosylceramide galactohydrolase (EC 3.2.1.22), encoded by HFBJIN_22410.
- H2O + Digalactosylceramide -> Cerebroside + alpha-D-Galactose in the cytosol. Digalactosylceramide galactohydrolase (EC 3.2.1.22), encoded by HFBJIN_22410.
- H2O + 2,3-Di-O-acyl-1-O-(6-O-alpha-D-galactosyl-beta-D-galactosyl)-D- glycerol -> beta D-Galactose + MGDG in the cytosol. Digalactosyl-diacylglycerol galactohydrolase (EC 3.2.1.22), encoded by HFBJIN_22410.
- H2O + 2,3-Di-O-acyl-1-O-(6-O-alpha-D-galactosyl-beta-D-galactosyl)-D- glycerol -> MGDG + alpha-D-Galactose in the cytosol. Digalactosyl-diacylglycerol galactohydrolase (EC 3.2.1.22), encoded by HFBJIN_22410.
- H2O + GM1 -> beta D-Galactose + GM2 in the cytosol. D-Galactosyl-N-acetyl-D-galactosaminyl-(N-acetylneuraminyl)-D- galactosyl-D-glucosylceramide galactohydrolase (EC 3.2.1.23), encoded by HFBJIN_06925.
- H2O + GM1 -> GM2 + alpha-D-Galactose in the cytosol. D-Galactosyl-N-acetyl-D-galactosaminyl-(N-acetylneuraminyl)-D- galactosyl-D-glucosylceramide galactohydrolase (EC 3.2.1.23), encoded by HFBJIN_06925.
- H2O + GA1 -> beta D-Galactose + GA2 in the cytosol. Gal-beta1->3GalNAc-beta1->4Gal-beta1->4Glc-beta1->1'Cer galactohydrolase (EC 3.2.1.23), encoded by HFBJIN_06925.
- H2O + GA1 -> GA2 + alpha-D-Galactose in the cytosol. Gal-beta1->3GalNAc-beta1->4Gal-beta1->4Glc-beta1->1'Cer galactohydrolase (EC 3.2.1.23), encoded by HFBJIN_06925.
- H2O + Manninotriose -> Melibiose + alpha-D-Galactose in the cytosol. R05549 (EC 3.2.1.22), encoded by HFBJIN_22410.

Genes: HFBJIN_06925, HFBJIN_22410

Subsystem: MUC-GLYCAN DEG